A KEGG organism pathway
Organism: Enterococcus faecalis DENG1 (Prokaryotes > Bacteria > Bacilli > Enterococcus)
Genes are placed on KEGG's reference pathway by orthology. The organism may not use every step.

## Genes
- tagO (DENG_02242): Glycosyl transferase, group 4 family protein [K02851; EC 2.7.8.33, 2.7.8.35]
- cysE (DENG_00046): Serine acetyltransferase [K00640; EC 2.3.1.30]

This pathway is Exopolysaccharide biosynthesis - Enterococcus faecalis DENG1.
KEGG pathway efn00543
Class: Metabolism > Glycan biosynthesis and metabolism

Extracellular polysaccharides or exopolysaccharides (EPS) are diverse macromolecules synthesized by microorganisms and secreted into the surrounding environment. Major parts of biofilms for bacterial communities are formed by exopolysaccharides, such as colonic acid, alginate, Psl polysaccharide, poly-N-acetyl-glucosamine and vibrio polysaccharide. Other examples of EPSs include amylovoran and stewartan in plant-pathogenic bacteria, as well as industrially used xanthan.
